1946528.0 (lanl/friendlyNets): Starch and sucrose metabolism
Organism: Fibrobacter sp. UBA1765
6 reactions and 4 genes.
The model file names no subsystems; reactions are grouped by the subsystem or pathway that their identifiers have in BiGG, VMH, KEGG or MetaCyc, so a group may be only a fragment of its pathway.

- Maltose + H2O => 2 D-Glucose in the cytosol. maltose glucohydrolase (EC 3.2.1.20), encoded by MCR5028917.1.
- Maltose + Maltotetraose <=> D-Glucose + Maltopentaose in the cytosol. Amylomaltase (maltotetraose) (EC 2.4.1.25, 2.4.1.8, 3.2.1.20), encoded by MCR5028382.1.
- Phosphate + Maltose <=> beta-D-Glucose 1-phosphate + D-Glucose in the cytosol. Maltose:phosphate 1-beta-D-glucosyltransferase (EC 2.4.1.8), encoded by MCR5029329.1.
- Maltose + Maltopentaose <=> Maltohexaose + D-Glucose in the cytosol. Amylomaltase (maltopentaose) (EC 2.4.1.25, 2.4.1.8, 3.2.1.20), encoded by MCR5028382.1.
- Maltose + Amylotriose <=> D-Glucose + Maltotetraose in the cytosol. Amylomaltase (maltotriose) (EC 2.4.1.25, 2.4.1.8, 3.2.1.20), encoded by MCR5028382.1.
- ATP + Glucose-1-phosphate => ADPglucose + PPi in the cytosol. ATP:alpha-D-glucose-1-phosphate adenylyltransferase (EC 2.7.7.27), encoded by MCR5027721.1.

Genes: MCR5028917.1, MCR5028382.1, MCR5027721.1, MCR5029329.1